ecModel_batch (SysBioChalmers/EnzymeConstrained_humanModels): Inositol phosphate metabolism (part 1 of 2)
Organism: Homo sapiens
327 reactions and 86 genes.

1. (arm)
   5-pp-inspP5 + H2O -> pmet_HMR_7654  (nucleus)
   Genes: IP6K2 or PPIP5K2 or IP6K3 or PPIP5K1 or IP6K1

2. (No1)
   0.0092593 prot_Q9UHH9 [extracellular] + pmet_HMR_7654 [nucleus] -> H+ [nucleus] + myo-inositol-hexakisphosphate [nucleus] + Pi [nucleus]
   Genes: IP6K2

3. (No2)
   7.3099e-06 prot_O43314 [extracellular] + pmet_HMR_7654 [nucleus] -> H+ [nucleus] + myo-inositol-hexakisphosphate [nucleus] + Pi [nucleus]
   Genes: PPIP5K2

4. (No3)
   0.0092593 prot_Q96PC2 [extracellular] + pmet_HMR_7654 [nucleus] -> H+ [nucleus] + myo-inositol-hexakisphosphate [nucleus] + Pi [nucleus]
   Genes: IP6K3

5. (No4)
   7.3099e-06 prot_Q6PFW1 [extracellular] + pmet_HMR_7654 [nucleus] -> H+ [nucleus] + myo-inositol-hexakisphosphate [nucleus] + Pi [nucleus]
   Genes: PPIP5K1

6. (No5)
   0.0092593 prot_Q92551 [extracellular] + pmet_HMR_7654 [nucleus] -> H+ [nucleus] + myo-inositol-hexakisphosphate [nucleus] + Pi [nucleus]
   Genes: IP6K1

7. (arm)
   1D-myo-inositol-bisdiphosphate-tetrakisphosphate + 2 H2O -> pmet_HMR_8836  (nucleus)
   Genes: IP6K2 or PPIP5K2 or IP6K3 or PPIP5K1 or IP6K1

8. (No1)
   0.0092593 prot_Q9UHH9 [extracellular] + pmet_HMR_8836 [nucleus] -> 1D-myo-inositol-1,3,4,5,6-pentakisphosphate [nucleus] + H+ [nucleus] + Pi [nucleus] + PPi [nucleus]
   Genes: IP6K2

9. (No2)
   7.3099e-06 prot_O43314 [extracellular] + pmet_HMR_8836 [nucleus] -> 1D-myo-inositol-1,3,4,5,6-pentakisphosphate [nucleus] + H+ [nucleus] + Pi [nucleus] + PPi [nucleus]
   Genes: PPIP5K2

10. (No3)
   0.0092593 prot_Q96PC2 [extracellular] + pmet_HMR_8836 [nucleus] -> 1D-myo-inositol-1,3,4,5,6-pentakisphosphate [nucleus] + H+ [nucleus] + Pi [nucleus] + PPi [nucleus]
   Genes: IP6K3

11. (No4)
   7.3099e-06 prot_Q6PFW1 [extracellular] + pmet_HMR_8836 [nucleus] -> 1D-myo-inositol-1,3,4,5,6-pentakisphosphate [nucleus] + H+ [nucleus] + Pi [nucleus] + PPi [nucleus]
   Genes: PPIP5K1

12. (No5)
   0.0092593 prot_Q92551 [extracellular] + pmet_HMR_8836 [nucleus] -> 1D-myo-inositol-1,3,4,5,6-pentakisphosphate [nucleus] + H+ [nucleus] + Pi [nucleus] + PPi [nucleus]
   Genes: IP6K1

13. HMR_8801
   1D-myo-inositol-1,3,4-trisphosphate + H2O -> inositol-1,3-bisphosphate + Pi  (cytosol)

14. (No1)
   H2O [cytosol] + inositol-1,3-bisphosphate [cytosol] + 2.8607e-07 prot_Q13496 [extracellular] -> inositol-1-phosphate [cytosol] + Pi [cytosol]
   Genes: MTM1

15. (No1)
   inositol-1-phosphate [cytosol] + 0.00092593 prot_Q9NPH2 [extracellular] -> glucose-6-phosphate [cytosol]
   Genes: ISYNA1

16. (No1)
   glucose-6-phosphate [cytosol] + 0.00092593 prot_Q9NPH2 [extracellular] -> 1D-myo-inositol-3-phosphate [cytosol]
   Genes: ISYNA1

17. (arm)
   1D-myo-inositol-3-phosphate + H2O -> pmet_HMR_6571  (cytosol)
   Genes: BPNT2 or IMPA1 or IMPA2

18. (No1)
   1.712e-05 prot_Q9NX62 [extracellular] + pmet_HMR_6571 [cytosol] -> inositol [cytosol] + Pi [cytosol]
   Genes: BPNT2

19. (No1)
   inositol [cytosol] + O2 [cytosol] + 3.8473e-05 prot_Q9UGB7 [extracellular] -> glucuronate [cytosol] + H+ [cytosol] + H2O [cytosol]
   Genes: MIOX

20. (No2)
   1.712e-05 prot_P29218 [extracellular] + pmet_HMR_6571 [cytosol] -> inositol [cytosol] + Pi [cytosol]
   Genes: IMPA1

21. (No3)
   1.712e-05 prot_O14732 [extracellular] + pmet_HMR_6571 [cytosol] -> inositol [cytosol] + Pi [cytosol]
   Genes: IMPA2

22. (arm)
   H2O + inositol-1-phosphate -> pmet_HMR_6540  (cytosol)
   Genes: BPNT2 or IMPA1 or IMPA2

23. (No1)
   1.712e-05 prot_Q9NX62 [extracellular] + pmet_HMR_6540 [cytosol] -> inositol [cytosol] + Pi [cytosol]
   Genes: BPNT2

24. (No2)
   pmet_HMR_6540 [cytosol] + 1.712e-05 prot_P29218 [extracellular] -> inositol [cytosol] + Pi [cytosol]
   Genes: IMPA1

25. (No3)
   pmet_HMR_6540 [cytosol] + 1.712e-05 prot_O14732 [extracellular] -> inositol [cytosol] + Pi [cytosol]
   Genes: IMPA2

26. (arm)
   H2O + PI pool -> pmet_HMR_0663  (cytosol)
   Genes: PLCB4 or PLCD4 or PLCL1 or PLCG1 or PLCB2 or PLCB3 or PLCL2 or PLCD3 or ENSG00000182621 or PLCD1 or ENSG00000197943

27. (No1)
   pmet_HMR_0663 [cytosol] + 3.2051e-07 prot_Q15147 [extracellular] -> 1,2-diacylglycerol-LD-PI pool [cytosol] + H+ [cytosol] + inositol-1-phosphate [cytosol]
   Genes: PLCB4

28. (No2)
   pmet_HMR_0663 [cytosol] + 3.2051e-07 prot_Q9BRC7 [extracellular] -> 1,2-diacylglycerol-LD-PI pool [cytosol] + H+ [cytosol] + inositol-1-phosphate [cytosol]
   Genes: PLCD4

29. (No3)
   pmet_HMR_0663 [cytosol] + 3.2051e-07 prot_Q15111 [extracellular] -> 1,2-diacylglycerol-LD-PI pool [cytosol] + H+ [cytosol] + inositol-1-phosphate [cytosol]
   Genes: PLCL1

30. (No4)
   pmet_HMR_0663 [cytosol] + 3.2051e-07 prot_P19174 [extracellular] -> 1,2-diacylglycerol-LD-PI pool [cytosol] + H+ [cytosol] + inositol-1-phosphate [cytosol]
   Genes: PLCG1

31. (No5)
   pmet_HMR_0663 [cytosol] + 3.2051e-07 prot_Q00722 [extracellular] -> 1,2-diacylglycerol-LD-PI pool [cytosol] + H+ [cytosol] + inositol-1-phosphate [cytosol]
   Genes: PLCB2

32. (No6)
   pmet_HMR_0663 [cytosol] + 3.2051e-07 prot_Q01970 [extracellular] -> 1,2-diacylglycerol-LD-PI pool [cytosol] + H+ [cytosol] + inositol-1-phosphate [cytosol]
   Genes: PLCB3

33. (No7)
   pmet_HMR_0663 [cytosol] + 3.2051e-07 prot_Q9UPR0 [extracellular] -> 1,2-diacylglycerol-LD-PI pool [cytosol] + H+ [cytosol] + inositol-1-phosphate [cytosol]
   Genes: PLCL2

34. (No8)
   pmet_HMR_0663 [cytosol] + 3.2051e-07 prot_Q8N3E9 [extracellular] -> 1,2-diacylglycerol-LD-PI pool [cytosol] + H+ [cytosol] + inositol-1-phosphate [cytosol]
   Genes: PLCD3

35. (No9)
   pmet_HMR_0663 [cytosol] + 3.2051e-07 prot_Q9NQ66 [extracellular] -> 1,2-diacylglycerol-LD-PI pool [cytosol] + H+ [cytosol] + inositol-1-phosphate [cytosol]
   Genes: ENSG00000182621

36. (No10)
   pmet_HMR_0663 [cytosol] + 3.2051e-07 prot_P51178 [extracellular] -> 1,2-diacylglycerol-LD-PI pool [cytosol] + H+ [cytosol] + inositol-1-phosphate [cytosol]
   Genes: PLCD1

37. (No11)
   pmet_HMR_0663 [cytosol] + 3.2051e-07 prot_P16885 [extracellular] -> 1,2-diacylglycerol-LD-PI pool [cytosol] + H+ [cytosol] + inositol-1-phosphate [cytosol]
   Genes: ENSG00000197943

38. (No1)
   ATP [cytosol] + PI pool [cytosol] + 0.015035 prot_Q8NEB9 [extracellular] -> 1-phosphatidyl-1D-myo-inositol-3-phosphate [cytosol] + ADP [cytosol] + H+ [cytosol]
   Genes: PIK3C3

39. (arm)
   1-phosphatidyl-1D-myo-inositol-3-phosphate + H2O -> pmet_HMR_6543  (cytosol)
   Genes: MTMR12 or MTM1

40. (No1)
   pmet_HMR_6543 [cytosol] + 2.8607e-07 prot_Q9C0I1 [extracellular] -> PI pool [cytosol] + Pi [cytosol]
   Genes: MTMR12

41. (arm)
   ATP + PI pool -> pmet_HMR_6546  (cytosol)
   Genes: PI4K2B or PI4KB or PI4K2A or PI4KA

42. (No1)
   pmet_HMR_6546 [cytosol] + 0.00010028 prot_Q8TCG2 [extracellular] -> 1-phosphatidyl-1D-myo-inositol-4-phosphate [cytosol] + ADP [cytosol] + H+ [cytosol]
   Genes: PI4K2B

43. (arm)
   1-phosphatidyl-1D-myo-inositol-4-phosphate + H2O -> pmet_HMR_6547  (cytosol)
   Genes: PHPT1 or MTMR1 or MTMR2 or TNS2 or NT5DC3 or FIG4 or NT5C or SGPP1 or CTDSPL2 or MTMR6 or DUSP11 or PTPDC1 or PLPP7 or MTMR14 or INPPL1 or PMPCA or INPP5F or NT5M or PLPP6 or SACM1L or MDP1

44. (No1)
   1.5432e-05 prot_Q9NRX4 [extracellular] + pmet_HMR_6547 [cytosol] -> PI pool [cytosol] + Pi [cytosol]
   Genes: PHPT1

45. (arm)
   ATP + PI pool -> pmet_HMR_6579  (cytosol)
   Genes: PIP5K1A or PIP5KL1 or PIP5K1C

46. (No1)
   0.00060106 prot_Q99755 [extracellular] + pmet_HMR_6579 [cytosol] -> 1-phosphatidyl-1D-myo-inositol-5-phosphate [cytosol] + ADP [cytosol] + H+ [cytosol]
   Genes: PIP5K1A

47. (arm)
   1-phosphatidyl-1D-myo-inositol-5-phosphate + ATP -> pmet_HMR_6554  (cytosol)
   Genes: PIP4K2A or PIP4K2C or PIP4K2B

48. (No1)
   pmet_HMR_6554 [cytosol] + 0.026455 prot_P48426 [extracellular] -> ADP [cytosol] + H+ [cytosol] + phosphatidylinositol-4,5-bisphosphate [cytosol]
   Genes: PIP4K2A

49. (arm)
   H2O + phosphatidylinositol-4,5-bisphosphate -> pmet_HMR_6552  (cytosol)
   Genes: SYNJ2 or OCRL or INPP5E or SYNJ1 or INPP5B

50. (No1)
   pmet_HMR_6552 [cytosol] + 0.00012816 prot_O15056 [extracellular] -> 1-phosphatidyl-1D-myo-inositol-4-phosphate [cytosol] + Pi [cytosol]
   Genes: SYNJ2

51. (No1)
   1-phosphatidyl-1D-myo-inositol-4-phosphate [cytosol] + ATP [cytosol] + 7.7809e-07 prot_O00443 [extracellular] + 7.7809e-07 prot_O00750 [extracellular] -> 1-phosphatidyl-1D-myo-inositol-3,4-bisphosphate [cytosol] + ADP [cytosol] + H+ [cytosol]
   Genes: PIK3C2A and PIK3C2B

52. (arm)
   1-phosphatidyl-1D-myo-inositol-3,4-bisphosphate + H2O -> pmet_HMR_6549  (cytosol)
   Genes: INPP4A or INPP4B

53. (No1)
   pmet_HMR_6549 [cytosol] + 2.8607e-07 prot_Q96PE3 [extracellular] -> 1-phosphatidyl-1D-myo-inositol-3-phosphate [cytosol] + Pi [cytosol]
   Genes: INPP4A

54. (No1)
   1-phosphatidyl-1D-myo-inositol-3-phosphate [cytosol] + ATP [cytosol] + 7.7809e-07 prot_Q9Y2I7 [extracellular] -> 1-phosphatidyl-myo-inositol-3,5-bisphosphate [cytosol] + ADP [cytosol] + H+ [cytosol]
   Genes: PIKFYVE

55. (arm)
   1-phosphatidyl-myo-inositol-3,5-bisphosphate + H2O -> pmet_HMR_6545  (cytosol)
   Genes: PHPT1 or MTMR1 or MTMR2 or TNS2 or NT5DC3 or FIG4 or NT5C or SGPP1 or CTDSPL2 or MTMR6 or DUSP11 or PTPDC1 or PLPP7 or MTMR14 or INPPL1 or PMPCA or INPP5F or NT5M or PLPP6 or SACM1L or MDP1

56. (No1)
   pmet_HMR_6545 [cytosol] + 1.5432e-05 prot_Q9NRX4 [extracellular] -> 1-phosphatidyl-1D-myo-inositol-3-phosphate [cytosol] + Pi [cytosol]
   Genes: PHPT1

57. (arm)
   1-phosphatidyl-1D-myo-inositol-3-phosphate + ATP -> pmet_HMR_8813  (cytosol)
   Genes: PIP5K1A or PIP5KL1 or PIP5K1C

58. (No1)
   0.00060106 prot_Q99755 [extracellular] + pmet_HMR_8813 [cytosol] -> 1-phosphatidyl-1D-myo-inositol-3,4-bisphosphate [cytosol] + ADP [cytosol] + H+ [cytosol]
   Genes: PIP5K1A

59. (No1)
   1-phosphatidyl-1D-myo-inositol-3,4-bisphosphate [cytosol] + H2O [cytosol] + 1.0767e-06 prot_P60484 [extracellular] -> 1-phosphatidyl-1D-myo-inositol-4-phosphate [cytosol] + Pi [cytosol]
   Genes: PTEN

60. (arm)
   1-phosphatidyl-1D-myo-inositol-4-phosphate + ATP -> pmet_HMR_6551  (cytosol)
   Genes: PIP5K1A or PIP5KL1 or PIP5K1C

61. (No1)
   pmet_HMR_6551 [cytosol] + 0.00060106 prot_Q99755 [extracellular] -> ADP [cytosol] + H+ [cytosol] + phosphatidylinositol-4,5-bisphosphate [cytosol]
   Genes: PIP5K1A

62. (arm)
   H2O + phosphatidylinositol-4,5-bisphosphate -> pmet_HMR_6553  (cytosol)
   Genes: PIP4P2 or PIP4P1

63. (No1)
   pmet_HMR_6553 [cytosol] + 2.8607e-07 prot_Q8N4L2 [extracellular] -> 1-phosphatidyl-1D-myo-inositol-5-phosphate [cytosol] + Pi [cytosol]
   Genes: PIP4P2

64. (No1)
   1-phosphatidyl-1D-myo-inositol-5-phosphate [cytosol] + H2O [cytosol] + 1.0767e-06 prot_P60484 [extracellular] -> PI pool [cytosol] + Pi [cytosol]
   Genes: PTEN

65. (No1)
   1-phosphatidyl-1D-myo-inositol-5-phosphate [cytosol] + ATP [cytosol] + 0.015035 prot_Q8NEB9 [extracellular] -> 1-phosphatidyl-myo-inositol-3,5-bisphosphate [cytosol] + ADP [cytosol] + H+ [cytosol]
   Genes: PIK3C3

66. (No1)
   1-phosphatidyl-1D-myo-inositol-5-phosphate [cytosol] + ATP [cytosol] + 0.015035 prot_Q8NEB9 [extracellular] -> ADP [cytosol] + H+ [cytosol] + phosphatidylinositol-3,5-bisphosphate [cytosol]
   Genes: PIK3C3

67. (arm)
   H2O + phosphatidylinositol-3,5-bisphosphate -> pmet_HMR_6591  (cytosol)
   Genes: PHPT1 or MTMR1 or MTMR2 or TNS2 or NT5DC3 or FIG4 or NT5C or SGPP1 or CTDSPL2 or MTMR6 or DUSP11 or PTPDC1 or PLPP7 or MTMR14 or INPPL1 or PMPCA or INPP5F or NT5M or PLPP6 or SACM1L or MDP1

68. (No1)
   1.5432e-05 prot_Q9NRX4 [extracellular] + pmet_HMR_6591 [cytosol] -> 1-phosphatidyl-1D-myo-inositol-5-phosphate [cytosol] + Pi [cytosol]
   Genes: PHPT1

69. (No2)
   2.8607e-07 prot_Q13613 [extracellular] + pmet_HMR_6591 [cytosol] -> 1-phosphatidyl-1D-myo-inositol-5-phosphate [cytosol] + Pi [cytosol]
   Genes: MTMR1

70. (No3)
   2.8607e-07 prot_Q13614 [extracellular] + pmet_HMR_6591 [cytosol] -> 1-phosphatidyl-1D-myo-inositol-5-phosphate [cytosol] + Pi [cytosol]
   Genes: MTMR2

71. (No4)
   2.8607e-07 prot_Q63HR2 [extracellular] + pmet_HMR_6591 [cytosol] -> 1-phosphatidyl-1D-myo-inositol-5-phosphate [cytosol] + Pi [cytosol]
   Genes: TNS2

72. (No5)
   2.8607e-07 prot_Q86UY8 [extracellular] + pmet_HMR_6591 [cytosol] -> 1-phosphatidyl-1D-myo-inositol-5-phosphate [cytosol] + Pi [cytosol]
   Genes: NT5DC3

73. (No6)
   2.8607e-07 prot_Q92562 [extracellular] + pmet_HMR_6591 [cytosol] -> 1-phosphatidyl-1D-myo-inositol-5-phosphate [cytosol] + Pi [cytosol]
   Genes: FIG4

74. (No7)
   2.8607e-07 prot_Q8TCD5 [extracellular] + pmet_HMR_6591 [cytosol] -> 1-phosphatidyl-1D-myo-inositol-5-phosphate [cytosol] + Pi [cytosol]
   Genes: NT5C

75. (No8)
   2.8607e-07 prot_Q9BX95 [extracellular] + pmet_HMR_6591 [cytosol] -> 1-phosphatidyl-1D-myo-inositol-5-phosphate [cytosol] + Pi [cytosol]
   Genes: SGPP1

76. (No9)
   2.8607e-07 prot_Q05D32 [extracellular] + pmet_HMR_6591 [cytosol] -> 1-phosphatidyl-1D-myo-inositol-5-phosphate [cytosol] + Pi [cytosol]
   Genes: CTDSPL2

77. (No10)
   2.8607e-07 prot_Q9Y217 [extracellular] + pmet_HMR_6591 [cytosol] -> 1-phosphatidyl-1D-myo-inositol-5-phosphate [cytosol] + Pi [cytosol]
   Genes: MTMR6

78. (No11)
   2.8607e-07 prot_O75319 [extracellular] + pmet_HMR_6591 [cytosol] -> 1-phosphatidyl-1D-myo-inositol-5-phosphate [cytosol] + Pi [cytosol]
   Genes: DUSP11

79. (No12)
   2.8607e-07 prot_A2A3K4 [extracellular] + pmet_HMR_6591 [cytosol] -> 1-phosphatidyl-1D-myo-inositol-5-phosphate [cytosol] + Pi [cytosol]
   Genes: PTPDC1

80. (No13)
   2.8607e-07 prot_Q8NBV4 [extracellular] + pmet_HMR_6591 [cytosol] -> 1-phosphatidyl-1D-myo-inositol-5-phosphate [cytosol] + Pi [cytosol]
   Genes: PLPP7

81. (No14)
   2.8607e-07 prot_Q8NCE2 [extracellular] + pmet_HMR_6591 [cytosol] -> 1-phosphatidyl-1D-myo-inositol-5-phosphate [cytosol] + Pi [cytosol]
   Genes: MTMR14

82. (No15)
   2.8607e-07 prot_O15357 [extracellular] + pmet_HMR_6591 [cytosol] -> 1-phosphatidyl-1D-myo-inositol-5-phosphate [cytosol] + Pi [cytosol]
   Genes: INPPL1

83. (No16)
   0.00019841 prot_Q10713 [extracellular] + pmet_HMR_6591 [cytosol] -> 1-phosphatidyl-1D-myo-inositol-5-phosphate [cytosol] + Pi [cytosol]
   Genes: PMPCA

84. (No17)
   1.712e-05 prot_Q9Y2H2 [extracellular] + pmet_HMR_6591 [cytosol] -> 1-phosphatidyl-1D-myo-inositol-5-phosphate [cytosol] + Pi [cytosol]
   Genes: INPP5F

85. (No18)
   2.8607e-07 prot_Q9NPB1 [extracellular] + pmet_HMR_6591 [cytosol] -> 1-phosphatidyl-1D-myo-inositol-5-phosphate [cytosol] + Pi [cytosol]
   Genes: NT5M

86. (No19)
   2.8607e-07 prot_Q8IY26 [extracellular] + pmet_HMR_6591 [cytosol] -> 1-phosphatidyl-1D-myo-inositol-5-phosphate [cytosol] + Pi [cytosol]
   Genes: PLPP6

87. (No20)
   2.8607e-07 prot_Q9NTJ5 [extracellular] + pmet_HMR_6591 [cytosol] -> 1-phosphatidyl-1D-myo-inositol-5-phosphate [cytosol] + Pi [cytosol]
   Genes: SACM1L

88. (No21)
   2.8607e-07 prot_Q86V88 [extracellular] + pmet_HMR_6591 [cytosol] -> 1-phosphatidyl-1D-myo-inositol-5-phosphate [cytosol] + Pi [cytosol]
   Genes: MDP1

89. (arm)
   ATP + phosphatidylinositol-3,5-bisphosphate -> pmet_HMR_6595  (cytosol)
   Genes: PIP5K1A or PIP5KL1 or PIP5K1C

90. (No1)
   0.00060106 prot_Q99755 [extracellular] + pmet_HMR_6595 [cytosol] -> ADP [cytosol] + H+ [cytosol] + phosphatidylinositol-3,4,5-trisphosphate [cytosol]
   Genes: PIP5K1A

91. (No1)
   H2O [cytosol] + phosphatidylinositol-3,4,5-trisphosphate [cytosol] + 1.0767e-06 prot_P60484 [extracellular] -> phosphatidylinositol-4,5-bisphosphate [cytosol] + Pi [cytosol]
   Genes: PTEN

92. (arm)
   ATP + phosphatidylinositol-4,5-bisphosphate -> pmet_HMR_6555  (cytosol)
   Genes: (PIK3CA and PIK3R1) or PIK3CB or PIK3R2 or PIK3R3 or PIK3CD

93. (No1)
   pmet_HMR_6555 [cytosol] + 1.7361 prot_P27986 [extracellular] + 1.7361 prot_P42336 [extracellular] -> ADP [cytosol] + H+ [cytosol] + phosphatidylinositol-3,4,5-trisphosphate [cytosol]
   Genes: PIK3CA and PIK3R1

94. (arm)
   H2O + phosphatidylinositol-3,4,5-trisphosphate -> pmet_HMR_6557  (cytosol)
   Genes: PHPT1 or MTMR1 or MTMR2 or TNS2 or NT5DC3 or FIG4 or NT5C or SGPP1 or CTDSPL2 or MTMR6 or DUSP11 or PTPDC1 or PLPP7 or MTMR14 or INPPL1 or PMPCA or INPP5F or NT5M or PLPP6 or SACM1L or MDP1

95. (No1)
   1.5432e-05 prot_Q9NRX4 [extracellular] + pmet_HMR_6557 [cytosol] -> 1-phosphatidyl-1D-myo-inositol-3,4-bisphosphate [cytosol] + Pi [cytosol]
   Genes: PHPT1

96. (arm)
   1-phosphatidyl-1D-myo-inositol-3,4-bisphosphate + ATP -> pmet_HMR_6592  (cytosol)
   Genes: PIP5K1A or PIP5KL1 or PIP5K1C

97. (No1)
   0.00060106 prot_Q99755 [extracellular] + pmet_HMR_6592 [cytosol] -> ADP [cytosol] + H+ [cytosol] + phosphatidylinositol-3,4,5-trisphosphate [cytosol]
   Genes: PIP5K1A

98. (No1)
   H2O [cytosol] + phosphatidylinositol-3,4,5-trisphosphate [cytosol] + 1.0767e-06 prot_P60484 [extracellular] -> phosphatidylinositol-3,5-bisphosphate [cytosol] + Pi [cytosol]
   Genes: PTEN

99. (No2)
   0.00060106 prot_Q5T9C9 [extracellular] + pmet_HMR_6592 [cytosol] -> ADP [cytosol] + H+ [cytosol] + phosphatidylinositol-3,4,5-trisphosphate [cytosol]
   Genes: PIP5KL1

100. (No3)
   0.00060106 prot_O60331 [extracellular] + pmet_HMR_6592 [cytosol] -> ADP [cytosol] + H+ [cytosol] + phosphatidylinositol-3,4,5-trisphosphate [cytosol]
   Genes: PIP5K1C

101. (No2)
   2.8607e-07 prot_Q13613 [extracellular] + pmet_HMR_6557 [cytosol] -> 1-phosphatidyl-1D-myo-inositol-3,4-bisphosphate [cytosol] + Pi [cytosol]
   Genes: MTMR1

102. (No3)
   2.8607e-07 prot_Q13614 [extracellular] + pmet_HMR_6557 [cytosol] -> 1-phosphatidyl-1D-myo-inositol-3,4-bisphosphate [cytosol] + Pi [cytosol]
   Genes: MTMR2

103. (No4)
   2.8607e-07 prot_Q63HR2 [extracellular] + pmet_HMR_6557 [cytosol] -> 1-phosphatidyl-1D-myo-inositol-3,4-bisphosphate [cytosol] + Pi [cytosol]
   Genes: TNS2

104. (No5)
   2.8607e-07 prot_Q86UY8 [extracellular] + pmet_HMR_6557 [cytosol] -> 1-phosphatidyl-1D-myo-inositol-3,4-bisphosphate [cytosol] + Pi [cytosol]
   Genes: NT5DC3

105. (No6)
   2.8607e-07 prot_Q92562 [extracellular] + pmet_HMR_6557 [cytosol] -> 1-phosphatidyl-1D-myo-inositol-3,4-bisphosphate [cytosol] + Pi [cytosol]
   Genes: FIG4

106. (No7)
   2.8607e-07 prot_Q8TCD5 [extracellular] + pmet_HMR_6557 [cytosol] -> 1-phosphatidyl-1D-myo-inositol-3,4-bisphosphate [cytosol] + Pi [cytosol]
   Genes: NT5C

107. (No8)
   2.8607e-07 prot_Q9BX95 [extracellular] + pmet_HMR_6557 [cytosol] -> 1-phosphatidyl-1D-myo-inositol-3,4-bisphosphate [cytosol] + Pi [cytosol]
   Genes: SGPP1

108. (No9)
   2.8607e-07 prot_Q05D32 [extracellular] + pmet_HMR_6557 [cytosol] -> 1-phosphatidyl-1D-myo-inositol-3,4-bisphosphate [cytosol] + Pi [cytosol]
   Genes: CTDSPL2

109. (No10)
   2.8607e-07 prot_Q9Y217 [extracellular] + pmet_HMR_6557 [cytosol] -> 1-phosphatidyl-1D-myo-inositol-3,4-bisphosphate [cytosol] + Pi [cytosol]
   Genes: MTMR6

110. (No11)
   2.8607e-07 prot_O75319 [extracellular] + pmet_HMR_6557 [cytosol] -> 1-phosphatidyl-1D-myo-inositol-3,4-bisphosphate [cytosol] + Pi [cytosol]
   Genes: DUSP11

111. (No12)
   2.8607e-07 prot_A2A3K4 [extracellular] + pmet_HMR_6557 [cytosol] -> 1-phosphatidyl-1D-myo-inositol-3,4-bisphosphate [cytosol] + Pi [cytosol]
   Genes: PTPDC1

112. (No13)
   2.8607e-07 prot_Q8NBV4 [extracellular] + pmet_HMR_6557 [cytosol] -> 1-phosphatidyl-1D-myo-inositol-3,4-bisphosphate [cytosol] + Pi [cytosol]
   Genes: PLPP7

113. (No14)
   2.8607e-07 prot_Q8NCE2 [extracellular] + pmet_HMR_6557 [cytosol] -> 1-phosphatidyl-1D-myo-inositol-3,4-bisphosphate [cytosol] + Pi [cytosol]
   Genes: MTMR14

114. (No15)
   2.8607e-07 prot_O15357 [extracellular] + pmet_HMR_6557 [cytosol] -> 1-phosphatidyl-1D-myo-inositol-3,4-bisphosphate [cytosol] + Pi [cytosol]
   Genes: INPPL1

115. (No16)
   0.00019841 prot_Q10713 [extracellular] + pmet_HMR_6557 [cytosol] -> 1-phosphatidyl-1D-myo-inositol-3,4-bisphosphate [cytosol] + Pi [cytosol]
   Genes: PMPCA

116. (No17)
   1.712e-05 prot_Q9Y2H2 [extracellular] + pmet_HMR_6557 [cytosol] -> 1-phosphatidyl-1D-myo-inositol-3,4-bisphosphate [cytosol] + Pi [cytosol]
   Genes: INPP5F

117. (No18)
   2.8607e-07 prot_Q9NPB1 [extracellular] + pmet_HMR_6557 [cytosol] -> 1-phosphatidyl-1D-myo-inositol-3,4-bisphosphate [cytosol] + Pi [cytosol]
   Genes: NT5M

118. (No19)
   2.8607e-07 prot_Q8IY26 [extracellular] + pmet_HMR_6557 [cytosol] -> 1-phosphatidyl-1D-myo-inositol-3,4-bisphosphate [cytosol] + Pi [cytosol]
   Genes: PLPP6

119. (No20)
   2.8607e-07 prot_Q9NTJ5 [extracellular] + pmet_HMR_6557 [cytosol] -> 1-phosphatidyl-1D-myo-inositol-3,4-bisphosphate [cytosol] + Pi [cytosol]
   Genes: SACM1L

120. (No21)
   2.8607e-07 prot_Q86V88 [extracellular] + pmet_HMR_6557 [cytosol] -> 1-phosphatidyl-1D-myo-inositol-3,4-bisphosphate [cytosol] + Pi [cytosol]
   Genes: MDP1

121. (No2)
   pmet_HMR_6555 [cytosol] + 7.7809e-07 prot_P42338 [extracellular] -> ADP [cytosol] + H+ [cytosol] + phosphatidylinositol-3,4,5-trisphosphate [cytosol]
   Genes: PIK3CB

122. (No3)
   pmet_HMR_6555 [cytosol] + 1.7361 prot_O00459 [extracellular] -> ADP [cytosol] + H+ [cytosol] + phosphatidylinositol-3,4,5-trisphosphate [cytosol]
   Genes: PIK3R2

123. (No4)
   pmet_HMR_6555 [cytosol] + 1.7361 prot_Q92569 [extracellular] -> ADP [cytosol] + H+ [cytosol] + phosphatidylinositol-3,4,5-trisphosphate [cytosol]
   Genes: PIK3R3

124. (No5)
   pmet_HMR_6555 [cytosol] + 7.7809e-07 prot_O00329 [extracellular] -> ADP [cytosol] + H+ [cytosol] + phosphatidylinositol-3,4,5-trisphosphate [cytosol]
   Genes: PIK3CD

125. (arm)
   H2O + phosphatidylinositol-4,5-bisphosphate -> pmet_HMR_6559  (cytosol)
   Genes: PLCB4 or PLCD4 or PLCL1 or PLCG1 or PLCB2 or PLCB3 or PLCL2 or PLCD3 or ENSG00000182621 or PLCD1 or ENSG00000197943

126. (No1)
   3.2051e-07 prot_Q15147 [extracellular] + pmet_HMR_6559 [cytosol] -> 1,2-diacylglycerol-LD-PI pool [cytosol] + D-myo-inositol-1,4,5-trisphosphate [cytosol] + H+ [cytosol]
   Genes: PLCB4

127. (arm)
   D-myo-inositol-1,4,5-trisphosphate + H2O -> pmet_HMR_6560  (cytosol)
   Genes: INPP5A or INPP5K

128. (No1)
   pmet_HMR_6560 [cytosol] + 9.6848e-07 prot_Q14642 [extracellular] -> 1D-myo-inositol-1,4-bisphosphate [cytosol] + Pi [cytosol]
   Genes: INPP5A

129. (No1)
   1D-myo-inositol-1,4-bisphosphate [cytosol] + H2O [cytosol] + 3.0547e-05 prot_P49441 [extracellular] -> 1D-myo-inositol-4-phosphate [cytosol] + Pi [cytosol]
   Genes: INPP1

130. (arm)
   1D-myo-inositol-4-phosphate + H2O -> pmet_HMR_6562  (cytosol)
   Genes: BPNT2 or IMPA1 or IMPA2

131. (No1)
   1.712e-05 prot_Q9NX62 [extracellular] + pmet_HMR_6562 [cytosol] -> inositol [cytosol] + Pi [cytosol]
   Genes: BPNT2

132. (No2)
   1.712e-05 prot_P29218 [extracellular] + pmet_HMR_6562 [cytosol] -> inositol [cytosol] + Pi [cytosol]
   Genes: IMPA1

133. (No3)
   1.712e-05 prot_O14732 [extracellular] + pmet_HMR_6562 [cytosol] -> inositol [cytosol] + Pi [cytosol]
   Genes: IMPA2

134. (No2)
   pmet_HMR_6560 [cytosol] + 9.6848e-07 prot_Q9BT40 [extracellular] -> 1D-myo-inositol-1,4-bisphosphate [cytosol] + Pi [cytosol]
   Genes: INPP5K

135. (arm)
   ATP + D-myo-inositol-1,4,5-trisphosphate -> pmet_HMR_6563  (cytosol)
   Genes: ITPKC or ITPKA or ITPKB

136. (No1)
   pmet_HMR_6563 [cytosol] + 0.00025253 prot_Q96DU7 [extracellular] -> 1D-myo-inositol-1,3,4,5-tetrakisphosphate [cytosol] + ADP [cytosol] + H+ [cytosol]
   Genes: ITPKC

137. (No1)
   1D-myo-inositol-1,3,4,5-tetrakisphosphate [cytosol] + H2O [cytosol] + 0.026455 prot_Q9UNW1 [extracellular] -> D-myo-inositol-1,4,5-trisphosphate [cytosol] + Pi [cytosol]
   Genes: MINPP1

138. (No1)
   ATP [cytosol] + D-myo-inositol-1,4,5-trisphosphate [cytosol] + 0.00014119 prot_Q8NFU5 [extracellular] -> 1D-myo-inositol-1,4,5,6-tetrakisphosphate [cytosol] + ADP [cytosol] + H+ [cytosol]
   Genes: IPMK

139. (No1)
   1D-myo-inositol-1,4,5,6-tetrakisphosphate [cytosol] + ATP [cytosol] + 0.00014119 prot_Q8NFU5 [extracellular] -> 1D-myo-inositol-1,3,4,5,6-pentakisphosphate [cytosol] + ADP [cytosol] + H+ [cytosol]
   Genes: IPMK

140. (No1)
   1D-myo-inositol-1,3,4,5,6-pentakisphosphate [cytosol] + ATP [cytosol] + 0.00037844 prot_Q9H8X2 [extracellular] -> ADP [cytosol] + H+ [cytosol] + myo-inositol-hexakisphosphate [cytosol]
   Genes: IPPK

141. (arm)
   ATP + myo-inositol-hexakisphosphate -> pmet_HMR_7652  (cytosol)
   Genes: IP6K2 or PPIP5K2 or IP6K3 or PPIP5K1 or IP6K1

142. (No1)
   pmet_HMR_7652 [cytosol] + 0.0092593 prot_Q9UHH9 [extracellular] -> 5-pp-inspP5 [cytosol] + ADP [cytosol]
   Genes: IP6K2

143. (arm)
   5-pp-inspP5 + H2O -> pmet_HMR_7655  (cytosol)
   Genes: NUDT4 or NUDT3

144. (No1)
   pmet_HMR_7655 [cytosol] + 1.1574e-06 prot_Q9NZJ9 [extracellular] -> H+ [cytosol] + myo-inositol-hexakisphosphate [cytosol] + Pi [cytosol]
   Genes: NUDT4

145. (No2)
   pmet_HMR_7655 [cytosol] + 1.1574e-06 prot_O95989 [extracellular] -> H+ [cytosol] + myo-inositol-hexakisphosphate [cytosol] + Pi [cytosol]
   Genes: NUDT3

146. (arm)
   5-pp-inspP5 + ATP -> pmet_HMR_7656  (cytosol)
   Genes: PPIP5K2 or PPIP5K1

147. (No1)
   7.3099e-06 prot_O43314 [extracellular] + pmet_HMR_7656 [cytosol] -> 1D-myo-inositol-bisdiphosphate-tetrakisphosphate [cytosol] + ADP [cytosol]
   Genes: PPIP5K2

148. (arm)
   1D-myo-inositol-bisdiphosphate-tetrakisphosphate + 2 H2O -> pmet_HMR_8835  (cytosol)
   Genes: IP6K2 or PPIP5K2 or IP6K3 or PPIP5K1 or IP6K1

149. (No1)
   0.0092593 prot_Q9UHH9 [extracellular] + pmet_HMR_8835 [cytosol] -> 1D-myo-inositol-1,3,4,5,6-pentakisphosphate [cytosol] + H+ [cytosol] + Pi [cytosol] + PPi [cytosol]
   Genes: IP6K2

150. (No1)
   1D-myo-inositol-1,3,4,5,6-pentakisphosphate [cytosol] + H2O [cytosol] + 0.00014119 prot_Q8NFU5 [extracellular] -> 1D-myo-inositol-1,4,5,6-tetrakisphosphate [cytosol] + Pi [cytosol]
   Genes: IPMK

151. (No2)
   7.3099e-06 prot_O43314 [extracellular] + pmet_HMR_8835 [cytosol] -> 1D-myo-inositol-1,3,4,5,6-pentakisphosphate [cytosol] + H+ [cytosol] + Pi [cytosol] + PPi [cytosol]
   Genes: PPIP5K2

152. (No3)
   0.0092593 prot_Q96PC2 [extracellular] + pmet_HMR_8835 [cytosol] -> 1D-myo-inositol-1,3,4,5,6-pentakisphosphate [cytosol] + H+ [cytosol] + Pi [cytosol] + PPi [cytosol]
   Genes: IP6K3

153. (No4)
   7.3099e-06 prot_Q6PFW1 [extracellular] + pmet_HMR_8835 [cytosol] -> 1D-myo-inositol-1,3,4,5,6-pentakisphosphate [cytosol] + H+ [cytosol] + Pi [cytosol] + PPi [cytosol]
   Genes: PPIP5K1

154. (No5)
   0.0092593 prot_Q92551 [extracellular] + pmet_HMR_8835 [cytosol] -> 1D-myo-inositol-1,3,4,5,6-pentakisphosphate [cytosol] + H+ [cytosol] + Pi [cytosol] + PPi [cytosol]
   Genes: IP6K1

155. (No2)
   7.3099e-06 prot_Q6PFW1 [extracellular] + pmet_HMR_7656 [cytosol] -> 1D-myo-inositol-bisdiphosphate-tetrakisphosphate [cytosol] + ADP [cytosol]
   Genes: PPIP5K1

156. (No2)
   pmet_HMR_7652 [cytosol] + 7.3099e-06 prot_O43314 [extracellular] -> 5-pp-inspP5 [cytosol] + ADP [cytosol]
   Genes: PPIP5K2

157. (No3)
   pmet_HMR_7652 [cytosol] + 0.0092593 prot_Q96PC2 [extracellular] -> 5-pp-inspP5 [cytosol] + ADP [cytosol]
   Genes: IP6K3

158. (No4)
   pmet_HMR_7652 [cytosol] + 7.3099e-06 prot_Q6PFW1 [extracellular] -> 5-pp-inspP5 [cytosol] + ADP [cytosol]
   Genes: PPIP5K1

159. (No5)
   pmet_HMR_7652 [cytosol] + 0.0092593 prot_Q92551 [extracellular] -> 5-pp-inspP5 [cytosol] + ADP [cytosol]
   Genes: IP6K1

160. (arm)
   1D-myo-inositol-1,3,4,5-tetrakisphosphate + H2O -> pmet_HMR_6565  (cytosol)
   Genes: INPP5A or INPP5K

161. (No1)
   9.6848e-07 prot_Q14642 [extracellular] + pmet_HMR_6565 [cytosol] -> 1D-myo-inositol-1,3,4-trisphosphate [cytosol] + Pi [cytosol]
   Genes: INPP5A

162. (No1)
   1D-myo-inositol-1,3,4-trisphosphate [cytosol] + ATP [cytosol] + 7.7809e-07 prot_Q13572 [extracellular] -> 1D-myo-inositol-1,3,4,5-tetrakisphosphate [cytosol] + ADP [cytosol] + H+ [cytosol]
   Genes: ITPK1

163. (No1)
   1D-myo-inositol-1,3,4-trisphosphate [cytosol] + ATP [cytosol] + 7.7809e-07 prot_Q13572 [extracellular] -> 1D-myo-inositol-1,3,4,6-tetrakisphosphate [cytosol] + ADP [cytosol] + H+ [cytosol]
   Genes: ITPK1

164. (No1)
   1D-myo-inositol-1,3,4,6-tetrakisphosphate [cytosol] + ATP [cytosol] + 0.00014119 prot_Q8NFU5 [extracellular] -> 1D-myo-inositol-1,3,4,5,6-pentakisphosphate [cytosol] + ADP [cytosol] + H+ [cytosol]
   Genes: IPMK

165. (No1)
   1D-myo-inositol-1,3,4-trisphosphate [cytosol] + H2O [cytosol] + 3.0547e-05 prot_P49441 [extracellular] -> 1D-myo-inositol-3,4-bisphosphate [cytosol] + Pi [cytosol]
   Genes: INPP1

166. (arm)
   1D-myo-inositol-3,4-bisphosphate + H2O -> pmet_HMR_6570  (cytosol)
   Genes: INPP4A or INPP4B

167. (No1)
   2.8607e-07 prot_Q96PE3 [extracellular] + pmet_HMR_6570 [cytosol] -> 1D-myo-inositol-3-phosphate [cytosol] + Pi [cytosol]
   Genes: INPP4A